AGORA2 Streptococcus pneumoniae GA43380: Methionine and cysteine metabolism
Organism: Streptococcus pneumoniae GA43380
18 reactions and 22 genes.

1. Methyltransferase, EC 2.1.1.-
   5 Methyltetrahydropteroyltri L glutamate + S-Adenosyl-L-homocysteine + proton <-> S-Adenosyl-L-methionine + Tetrahydropteroyltri L glutamate  (cytosol)
   Genes: SPAR78_RS06195

2. S-adenosylhomocysteine nucleosidase reversible, EC 3.2.2.9
   S-Adenosyl-L-homocysteine + Water <-> Adenine + S-Ribosyl-L-homocysteine  (cytosol)
   Genes: SPAR78_RS08195 and SPAR78_RS08195

3. S-ribosylhomocysteine cleavage enzyme, EC 4.4.1.21
   S-Ribosyl-L-homocysteine -> 4,5-dihydroxy-2,3-pentanedione + L-homocysteine  (cytosol)
   Genes: SPAR78_RS05115

4. Cystathionine Beta-Synthase, EC 4.2.1.22
   L-homocysteine + L-serine -> L-cystathionine + Water  (cytosol)
   Genes: 760819.3.2136_5.peg

5. cystathionine b-lyase, EC 4.4.1.8
   L-cystathionine + Water -> L-homocysteine + Ammonium + Pyruvate  (cytosol)
   Genes: 760819.3.656_18.peg or 760819.3.894_18.peg

6. 5 methyltetrahydropteroyltriglutamate homocysteine S methyltransferase, EC 2.1.1.14
   5 Methyltetrahydropteroyltri L glutamate + L-homocysteine -> L-methionine + Tetrahydropteroyltri L glutamate  (cytosol)
   Genes: 760819.3.570_18.peg

7. Methionine Adenosyltransferase, EC 2.5.1.6
   ATP + Water + L-methionine -> S-Adenosyl-L-methionine + hydrogenphosphate + Diphosphate  (cytosol)
   Genes: SPAR78_RS06940

8. L-methionine-S-oxide reductase, reversible, EC 1.8.4.13, 1.8.4.14
   L-Methionine Sulfoxide + Reduced thioredoxin <-> Water + L-methionine + Oxidized thioredoxin  (cytosol)
   Genes: SPAR78_RS06505 or SPAR78_RS09640 or SPAR78_RS06510

9. cysteine synthase (Thiosulfate), EC 2.5.1.47
   O-Acetyl-L-serine + Reduced thioredoxin + thiosulfate(2-) <-> Acetate + L-cysteine + proton + Sulfite + Oxidized thioredoxin  (cytosol)
   Genes: SPAR78_RS13650

10. Cysteine Desulfhydrase, EC 4.4.1.1
   L-cysteine + Water -> Hydrogen sulfide + Ammonium + Pyruvate  (cytosol)
   Genes: SPAR78_RS06575

11. O-acetylhomoserine (thiol)-lyase, EC 2.5.1.49
   O-Acetyl-L-homoserine + Hydrogen sulfide -> Acetate + proton + L-homocysteine  (cytosol)
   Genes: 760819.3.1203.peg or 760819.3.1204.peg

12. cysteine synthase, EC 2.5.1.47
   O-Acetyl-L-serine + Hydrogen sulfide -> Acetate + L-cysteine + proton  (cytosol)
   Genes: 760819.3.2136_5.peg

13. O-Acetyl-L-homoserine succinate-lyase (adding cysteine), EC 2.5.1.48
   O-Acetyl-L-homoserine + L-cysteine -> Acetate + L-cystathionine + proton  (cytosol)
   Genes: 760819.3.893.peg

14. O-succinylhomoserine lyase reversible, EC 4.2.99.9
   L-cysteine + O-Succinyl-L-homoserine <-> L-cystathionine + proton + Succinate  (cytosol)
   Genes: SPAR78_RS07700

15. O-succinylhomoserine lyase (elimination), reversible, EC 4.2.99.9
   Water + O-Succinyl-L-homoserine <-> 2-Oxobutanoate + proton + Ammonium + Succinate  (cytosol)
   Genes: SPAR78_RS07700

16. homoserine O-succinyltransferase, EC 2.3.1.46
   L-homoserine + Succinyl-CoA -> Coenzyme A + O-Succinyl-L-homoserine  (cytosol)
   Genes: 760819.3.836.peg

17. Serine acetyltransferase (EC 2.3.1.30)
   Acetyl-CoA + L-serine -> O-Acetyl-L-serine + Coenzyme A  (cytosol)
   Genes: 760819.3.2015_3.peg or 760819.3.573_1.peg

18. L-Serine Ammonia-Lyase Ec:4.3.1.17
   L-serine -> Ammonium + Pyruvate  (cytosol)
   Genes: SPAR78_RS04105 and SPAR78_RS04110